One subsystem of 286636.3 (emmamglass/PATHGENN), a genome-scale metabolic model of Streptococcus pyogenes MGAS10394: 14 reactions and 17 genes.
The model file names no subsystems; reactions are grouped by the subsystem or pathway that their identifiers have in BiGG, VMH, KEGG or MetaCyc, so a group may be only a fragment of its pathway.
The model names genes by KEGG entries, such as pge:LG71_10090. These are probably homologs, not this organism's own genes.

- Pretyrosine + H+ => L-Phenylalanine + H2O + CO2 in the cytosol. L-Arogenate hydro-lyase (decarboxylating) (EC 4.2.1.51, 4.2.1.91), encoded by pge:LG71_10090 or amim:MIM_c06300 or vow:A9237_17550 or ipo:Ilyop_1568.
- Shikimate + NADP <=> 3-Dehydroshikimate + NADPH + H+ in the cytosol. Shikimate 5-Dehydrogenase (EC 1.1.1.25, 1.1.1.282), encoded by spa:M6_Spy0475 or spm:spyM18_1592.
- 5-Dehydroquinate <=> H2O + 3-Dehydroshikimate in the cytosol. 3-DEHYDROQUINATE-DEHYDRATASE-RXN (EC 4.2.1.10), encoded by spy:SPy_0809.
- Oxaloacetate + Pretyrosine <=> L-Aspartate + Prephenate in the cytosol. L-arogenate:2-oxoglutarate aminotransferase (EC 2.6.1.57, 2.6.1.78), encoded by mdv:C5Q96_00430.
- Prephenate + H+ => Phenylpyruvate + H2O + CO2 in the cytosol. Prephenate Dehydratase (EC 4.2.1.51, 4.2.1.91), encoded by pge:LG71_10090 or amim:MIM_c06300 or vow:A9237_17550 or ipo:Ilyop_1568.
- H2O + Phosphoenolpyruvate + D-Erythrose4-phosphate => Phosphate + DAHP in the cytosol. Dahpsyn-Rxn.N (EC 2.5.1.54, 4.1.2.15), encoded by spy:SPy_1576.
- DAHP => 5-Dehydroquinate + Phosphate in the cytosol. 3-Dehydroquinate-Synthase-Rxn.D (EC 4.2.3.4), encoded by spa:M6_Spy1316.
- ATP + Shikimate <=> ADP + H+ + 3-phosphoshikimate in the cytosol. ATP:shikimate 3-phosphotransferase (EC 2.7.1.71), encoded by spg:SpyM3_1026.
- 3-phosphoshikimate + Phosphoenolpyruvate => 5-O--1-Carboxyvinyl-3-phosphoshikimate + Phosphate in the cytosol. 3-Phosphoshikimate 1-Carboxyvinyltransferase (EC 2.5.1.19), encoded by spj:MGAS2096_Spy1163.
- 5-O--1-Carboxyvinyl-3-phosphoshikimate => Phosphate + Chorismate in the cytosol. Chorismate Synthase (EC 4.2.3.5), encoded by spm:spyM18_0872.
- Chorismate => Prephenate in the cytosol. Chorismate Mutase (EC 5.4.99.5), encoded by spa:M6_Spy0569.
- L-Glutamine + Chorismate => Anthranilate + Pyruvate + L-Glutamate + H+ in the cytosol. ANS (EC 4.1.3.27), encoded by spy:SPy_1991 or sen:SACE_5354.
- Anthranilate + PRPP => N-5-phosphoribosyl-anthranilate + PPi + H+ in the cytosol. ANPRT (EC 2.4.2.18), encoded by daa:AKL17_1428.
- NH3 + Chorismate => H2O + Pyruvate + H+ + Anthranilate in the cytosol. Chorismate Pyruvate-Lyase (Amino-Accepting; Anthranilate-Forming) (EC 4.1.3.27), encoded by spy:SPy_1991 or sen:SACE_5354.

Genes: pge:LG71_10090, amim:MIM_c06300, vow:A9237_17550, ipo:Ilyop_1568, spa:M6_Spy0475, spm:spyM18_1592, spj:MGAS2096_Spy1163, spa:M6_Spy1316, mdv:C5Q96_00430, spy:SPy_1576, spa:M6_Spy0569, spy:SPy_1991, sen:SACE_5354, spy:SPy_0809, spm:spyM18_0872, spg:SpyM3_1026, daa:AKL17_1428

Subsystem: Phenylalanine, tyrosine and tryptophan biosynthesis